Lipopolysaccharide biosynthesis in Escherichia coli EC4013
Subsystem of AGORA2 Escherichia coli EC4013, a genome-scale metabolic model of Escherichia coli EC4013, version 2.01. It holds 30 reactions and 33 genes.

reaction | equation | compartment | EC | gene rule | PMID
KDOPSr: 3-deoxy-D-manno-octulosonic-acid 8-phosphate synthease, reversible | D-Arabinose 5-phosphate + H2O + Phosphoenolpyruvate <-> 3-Deoxy-D-manno-octulosonate 8-phosphate + phosphate | cytosol | 2.5.1.55 | ECEC4013_RS16020 | -
KDOPP: 3-deoxy-manno-octulosonate-8-phosphatase | H2O + 3-Deoxy-D-manno-octulosonate 8-phosphate -> 3-Deoxy-D-manno-2-octulosonate + phosphate | cytosol | 3.1.3.45 | ECEC4013_RS05320 | -
KDOCT2: 3-deoxy-manno-octulosonate cytidylyltransferase | CTP + 3-Deoxy-D-manno-2-octulosonate -> CMP-3-deoxy-D-manno-octulosonate + Diphosphate | cytosol | 2.7.7.38 | (WP_000011613.1 or ECEC4013_RS18785) or (WP_000890958.1 or WP_000922446.1 or ECEC4013_RS14810 or ECEC4013_RS22680) | -
CDOSKT: 3-deoxy-D-manno-octulosonic acid transferase | CMP-3-deoxy-D-manno-octulosonate + KDO-lipid IV(A) <-> CMP + H+ + KDO(2)-lipid IV(A) | cytosol | 2.4.99.13 | - | -
EDTXS1: Endotoxin Synthesis (lauroyl transferase) | Dodecanoyl-ACP (n-C12:0ACP) + KDO(2)-lipid IV(A) -> acyl carrier protein + KDO(2)-lipid IV(A) with laurate | cytosol | 2.3.1.- | ECEC4013_RS17250 or ECEC4013_RS12450 or ECEC4013_RS24520 or ECEC4013_RS09035 | -
EDTXS2: Endotoxin Synthesis (myristoyl transferase) | KDO(2)-lipid IV(A) with laurate + Myristoyl-ACP (n-C14:0ACP) -> acyl carrier protein + KDO(2)-lipid (A) | cytosol | 2.3.1.- | - | -
HEPT1: heptosyltransferase I (LPS core synthesis) | ADP-L-glycero-D-manno-heptose + KDO(2)-lipid (A) -> ADP + H+ + heptosyl-kdo2-lipidA | cytosol | 2.4.1.- | ECEC4013_RS03255 | -
HEPT2: heptosyltransferase II (LPS core synthesis) | ADP-L-glycero-D-manno-heptose + heptosyl-kdo2-lipidA -> ADP + H+ + heptosyl-heptosyl-kdo2-lipidA | cytosol | 2.4.1.- | ECEC4013_RS03260 | -
HEPK1: LPS heptose kinase I (LPS core synthesis) | ATP + heptosyl-heptosyl-kdo2-lipidA -> ADP + H+ + phospho-heptosyl-heptosyl-kdo2-lipidA | cytosol | 2.7.1.166 | ECEC4013_RS03230 | -
HEPT3: heptosyltransferase III (LPS core synthesis) | ADP-L-glycero-D-manno-heptose + phospho-heptosyl-heptosyl-kdo2-lipidA -> ADP + H+ + heptosyl-phospho-heptosyl-heptosyl-kdo2-lipidA | cytosol | 2.4.1.- | ECEC4013_RS03220 | -
HEPK2: LPS heptose kinase II (LPS core synthesis) | ATP + heptosyl-phospho-heptosyl-heptosyl-kdo2-lipidA -> ADP + H+ + phospho-heptosyl-phospho-heptosyl-heptosyl-kdo2-lipidA | cytosol | 2.7.1.167 | ECEC4013_RS0128075 | -
MOAT3C: 3-deoxy-D-manno-octulosonic acid transferase III (LPS core biosynthesis) | CMP-3-deoxy-D-manno-octulosonate + phospho-heptosyl-phospho-heptosyl-heptosyl-kdo2-lipidA -> CMP + H+ + kdo-phospho-heptosyl-phospho-heptosyl-heptosyl-kdo2-lipidA | cytosol | 2.4.99.12 | - | -
RHAT1: rhamnosyltransferase I (LPS core biosynthesis) | dTDP-L-rhamnose + kdo-phospho-heptosyl-phospho-heptosyl-heptosyl-kdo2-lipidA -> dTDP + H+ + inner core oligosaccharide lipid A (E coli) | cytosol | 2.4.1.- | - | -
GLCTR1: glucosyltransferase I (LPS core synthesis) | inner core oligosaccharide lipid A (E coli) + UDPglucose -> glucosyl-inner core oligosaccharide lipid A + H+ + UDP | cytosol | 2.4.1.- | ECEC4013_RS03225 | -
GALT1: galactosyltransferase I (LPS core synthesis) | glucosyl-inner core oligosaccharide lipid A + UDPglucose -> galactosyl-glucosyl-inner core oligosaccharide lipid A + H+ + UDP | cytosol | 2.4.1.- | - | -
GLCTR2: glucosyltransferase II (LPS core synthesis) | galactosyl-glucosyl-inner core oligosaccharide lipid A + UDPglucose -> glucosyl-galactosyl-glucosyl-inner core oligosaccharide lipid A + H+ + UDP | cytosol | 2.4.1.- | ECEC4013_RS03235 | -
GLCTR3: glucosyltransferase III (LPS core synthesis) | glucosyl-galactosyl-glucosyl-inner core oligosaccharide lipid A + UDPglucose -> glucosyl-glucosyl-galactosyl-glucosyl-inner core oligosaccharide lipid A + H+ + UDP | cytosol | 2.4.1.- | - | -
HEPT4: heptosyltransferase IV (LPS core synthesis) | ADP-L-glycero-D-manno-heptose + glucosyl-glucosyl-galactosyl-glucosyl-inner core oligosaccharide lipid A -> ADP + core oligosaccharide lipid A + H+ | cytosol | 2.4.1.56 | ECEC4013_RS03245 | -
MOAT: 3-deoxy-D-manno-octulosonic acid transferase | CMP-3-deoxy-D-manno-octulosonate + 2,3,23-Tetrakis(beta-hydroxymyristoyl)-D-glucosaminyl-1,6-beta-D-glucosamine 1,4-bisphosphate -> CMP + H+ + KDO-lipid IV(A) | cytosol | 2.4.99.12 | - | -
S7PIr: sedoheptulose 7-phosphate isomerase (reversible) | Sedoheptulose 7-phosphate <-> D-Glycero-D-manno-heptose 7-phosphate | cytosol | 5.3.1.- | - | -
GMHEPK: D-glycero-D-manno-heptose 7-phosphate kinase | ATP + D-Glycero-D-manno-heptose 7-phosphate -> ADP + D-Glycero-D-manno-heptose 1,7-bisphosphate + H+ | cytosol | 2.7.1.167, 2.7.7.70 | - | -
GMHEPPA: D-glycero-D-manno-heptose 1,7-bisphosphate phosphatase | D-Glycero-D-manno-heptose 1,7-bisphosphate + H2O -> D-Glycero-D-manno-heptose 1-phosphate + phosphate | cytosol | 3.1.3.82, 3.1.3.83 | ECEC4013_RS22550 or WP_001302045.1 | -
GMHEPAT: D-glycero-D-manno-hepose 1-phosphate adenyltransferase | ATP + D-Glycero-D-manno-heptose 1-phosphate + H+ -> ADP-D-glycero-D-manno-heptose + Diphosphate | cytosol | 2.7.1.167, 2.7.7.70 | - | -
AGMHE: ADP-D-glycero-D-manno-heptose epimerase | ADP-D-glycero-D-manno-heptose -> ADP-L-glycero-D-manno-heptose | cytosol | 5.1.3.20 | ECEC4013_RS03265 or (WP_001301833.1 or WP_072140345.1) | -
TDPDRRr: dTDP-4-dehydrorhamnose reductase, reversible | dTDP-4-dehydro-6-deoxy-L-mannose(2-) + H+ + NADPH <-> dTDP-L-rhamnose + NADP+ | cytosol | 1.1.1.133 | - | -
UHGADA: UDP-3-O-acetylglucosamine deacetylase | H2O + UDP-3-O-(3-hydroxytetradecanoyl)-N-acetylglucosamine -> Acetate + UDP-3-O-(3-hydroxytetradecanoyl)-D-glucosamine | cytosol | 3.5.1.108 | ECEC4013_RS23050 or WP_000595482.1 | -
U23GAAT: UDP-3-O-(3-hydroxymyristoyl)glucosamine acyltransferase | (R)-3-Hydroxytetradecanoyl-[acyl-carrier protein] + UDP-3-O-(3-hydroxytetradecanoyl)-D-glucosamine -> acyl carrier protein + H+ + UDP-2,3-bis(3-hydroxytetradecanoyl)glucosamine | cytosol | 2.3.1.191 | ECEC4013_RS22660 | -
LPADSS: Lipid A disaccaride synthase | 2,3-Bis(3-hydroxytetradecanoyl)-beta-D-glucosaminyl 1-phosphate + UDP-2,3-bis(3-hydroxytetradecanoyl)glucosamine -> H+ + Lipid A Disaccharide + UDP | cytosol | 2.4.1.182 | WP_000139661.1 or ECEC4013_RS22645 | -
TDSK: Tetraacyldisaccharide 4kinase | ATP + Lipid A Disaccharide -> ADP + H+ + 2,3,23-Tetrakis(beta-hydroxymyristoyl)-D-glucosaminyl-1,6-beta-D-glucosamine 1,4-bisphosphate | cytosol | 2.7.1.130 | WP_000570541.1 or ECEC4013_RS18800 | -
USHD: UDP-sugar hydrolase | H2O + UDP-2,3-bis(3-hydroxytetradecanoyl)glucosamine -> 2 H+ + 2,3-Bis(3-hydroxytetradecanoyl)-beta-D-glucosaminyl 1-phosphate + UMP | cytosol | 3.6.1.45 | ECEC4013_RS20820 | -

Genes: ECEC4013_RS03265, WP_001301833.1, WP_072140345.1, ECEC4013_RS17250, ECEC4013_RS12450, ECEC4013_RS24520, ECEC4013_RS09035, ECEC4013_RS03225, ECEC4013_RS03235, ECEC4013_RS22550, WP_001302045.1, ECEC4013_RS03230, ECEC4013_RS0128075, ECEC4013_RS03255, ECEC4013_RS03260, ECEC4013_RS03220, ECEC4013_RS03245, WP_000011613.1, ECEC4013_RS18785, WP_000890958.1, WP_000922446.1, ECEC4013_RS14810, ECEC4013_RS22680, ECEC4013_RS05320, ECEC4013_RS16020, WP_000139661.1, ECEC4013_RS22645, WP_000570541.1, ECEC4013_RS18800, ECEC4013_RS22660, ECEC4013_RS23050, WP_000595482.1, ECEC4013_RS20820